Fatty acid synthesis in an organism or community that the file does not name
Subsystem of Cola (uditakankananonononono/mega27-02-virtual-cell), a genome-scale metabolic model of an organism or community that the file does not name. It holds 4 reactions and 4 genes.
The model file names no subsystems; reactions are grouped by the subsystem or pathway that their identifiers have in BiGG, VMH, KEGG or MetaCyc, so a group may be only a fragment of its pathway.

1. Fatty acid biosynthesis (n-C14:1) (FASC141ACP)
   Dodecanoyl-ACP (n-C12:0ACP) + 2 H+ + Malonyl-[acyl-carrier protein] + NADPH => Acyl carrier protein + CO2 + H2O + NADP+ + Cis-tetradec-7-enoyl-[acyl-carrier protein] (n-C14:1)  (cytosol)
   Genes: Echvi_4610

2. B-ketoacyl synthetase (octadecanoate) (KAS13), EC 2.3.1.41
   Acetyl-CoA + 23 H+ + 8 Malonyl CoA + 16 NADPH => 8 CO2 + 9 CoA + 7 H2O + 16 NADP+ + Octadecanoate (n-C18:0)  (cytosol)
   Genes: (Echvi_2314 and Echvi_2791 and Echvi_4610) or (Echvi_2066 and Echvi_2314 and Echvi_2791 and Echvi_4610)

3. B-ketoacyl synthetase (n-C18:1) (KAS17)
   Acetyl-CoA + 22 H+ + 8 Malonyl CoA + 15 NADPH => 8 CO2 + 9 CoA + 7 H2O + 15 NADP+ + Octadecenoate (n-C18:1)  (cytosol)
   Genes: (Echvi_2314 and Echvi_2791 and Echvi_4610) or (Echvi_2066 and Echvi_2314 and Echvi_2791 and Echvi_4610)

4. B-ketoacyl synthetase (n-C16:1) (KAS7)
   Acetyl-CoA + 19 H+ + 7 Malonyl CoA + 13 NADPH => 7 CO2 + 8 CoA + 6 H2O + Hexadecenoate (n-C16:1) + 13 NADP+  (cytosol)
   Genes: (Echvi_2314 and Echvi_2791 and Echvi_4610) or (Echvi_2066 and Echvi_2314 and Echvi_2791 and Echvi_4610)